One subsystem of Listeria_monocytogenes_SLCC_2540 (opencobra/cobratoolbox), a genome-scale metabolic model of Listeria monocytogenes: 12 reactions and 12 genes.

- ATP + 5-Phospho-alpha-D-ribose 1-diphosphate -> Diphosphate + 1-(5-Phosphoribosyl)-ATP in the cytosol. ATP phosphoribosyltransferase (EC 2.4.2.17), encoded by 879089.6.peg.572 and 879089.6.peg.573.
- Water + 1-(5-Phosphoribosyl)-ATP -> proton + Diphosphate + 1-(5-Phosphoribosyl)-AMP in the cytosol. phosphoribosyl-ATP pyrophosphatase (EC 3.6.1.31), encoded by 879089.6.peg.565 and 879089.6.peg.566.
- Water + 1-(5-Phosphoribosyl)-AMP -> 1-(5-Phosphoribosyl)-5-[(5-phosphoribosylamino)methylideneamino]imidazole-4-carboxamide in the cytosol. phosphoribosyl-AMP cyclohydrolase (EC 3.5.4.19), encoded by 879089.6.peg.565 and 879089.6.peg.566.
- 1-(5-Phosphoribosyl)-5-[(5-phosphoribosylamino)methylideneamino]imidazole-4-carboxamide <-> 5-[(5-phospho-1-deoxyribulos-1-ylamino)methylideneamino]-1-(5-phosphoribosyl)imidazole-4-carboxamide in the cytosol. 1-(5-phosphoribosyl)-5-[(5-phosphoribosylamino)methylideneamino)imidazole-4-carboxamide isomerase (EC 5.3.1.16), encoded by 879089.6.peg.568.
- L-glutamine + 5-[(5-phospho-1-deoxyribulos-1-ylamino)methylideneamino]-1-(5-phosphoribosyl)imidazole-4-carboxamide -> proton + L-glutamate(1-) + 5-Amino-1-(5-Phospho-D-ribosyl)imidazole-4-carboxamide + D-erythro-1-(Imidazol-4-yl)glycerol 3-phosphate in the cytosol. Imidazole-glycerol-3-phosphate synthase (EC 2.4.2.-, 4.1.3.-, 4.3.2.), encoded by 879089.6.peg.1096 or 879089.6.peg.569.
- D-erythro-1-(Imidazol-4-yl)glycerol 3-phosphate -> Water + 3-(Imidazol-4-yl)-2-oxopropyl phosphate in the cytosol. imidazoleglycerol-phosphate dehydratase (EC 4.2.1.19), encoded by 879089.6.peg.570.
- 2-Oxoglutarate + L-Histidinol phosphate <-> L-glutamate(1-) + 3-(Imidazol-4-yl)-2-oxopropyl phosphate in the cytosol. Histidinol-phosphate aminotransferase (EC 2.6.1.9), encoded by 879089.6.peg.2006.
- Water + L-Histidinol phosphate -> hydrogenphosphate + L-Histidinol in the cytosol. histidinol-phosphatase (EC 3.1.3.15), encoded by 879089.6.peg.574.
- Water + 2 Nicotinamide adenine dinucleotide + L-Histidinol -> 3 proton + 2 Nicotinamide adenine dinucleotide - reduced + L-histidine in the cytosol. histidinol dehydrogenase (EC 1.1.1.23), encoded by 879089.6.peg.571.
- Nicotinamide adenine dinucleotide + L-Histidinol <-> proton + Nicotinamide adenine dinucleotide - reduced + L-Histidinal in the cytosol. L-histidinol:NAD+ oxidoreductase, encoded by 879089.6.peg.571.
- Water + Nicotinamide adenine dinucleotide + L-Histidinal -> 2 proton + Nicotinamide adenine dinucleotide - reduced + L-histidine in the cytosol. L-histidinal:NAD+ oxidoreductase, encoded by 879089.6.peg.571.
- Water + Indole-3-acetamide -> Ammonium + indole-3-acetate in the cytosol. iad[c] amidohydrolase, encoded by 879089.6.peg.295.

Subsystem: Histidine metabolism